Eubacterium_hallii_DSM_3353_SEED_model (Waschina/gapseqEval): genome-scale metabolic model of Anaerobutyricum hallii DSM 3353
File GCF_000173975_1.sbml in the GitHub repository Waschina/gapseqEval.

The model has 1011 reactions, 1190 metabolites and 574 genes. Metabolites by compartment: cytosol_0 1048, extracellular_0 142.
The model file names no subsystems; reactions are grouped by the subsystem or pathway that their identifiers have in BiGG, VMH, KEGG or MetaCyc, so a group may be only a fragment of its pathway.

Subsystems (reactions, genes):
- Reactions with no subsystem: 277, 224
- Exchange and demand reactions: 74, 0
- Transport: 73, 43
- Purine metabolism: 32, 32
- Pyrimidine metabolism: 29, 33
- Porphyrin and chlorophyll metabolism: 26, 15
- Glycolysis / Gluconeogenesis: 19, 26
- Glycine, serine and threonine metabolism: 19, 24
- Phenylalanine, tyrosine and tryptophan biosynthesis: 19, 23
- Arginine and proline metabolism: 18, 14
- Cysteine and methionine metabolism: 16, 19
- Propanoate metabolism: 13, 22
- Histidine metabolism: 13, 11
- Alanine, aspartate and glutamate metabolism: 13, 18
- Nicotinate and nicotinamide metabolism: 12, 11
- One carbon pool by folate: 11, 8
- Fatty acid biosynthesis: 11, 6
- Amino sugar and nucleotide sugar metabolism: 11, 20
- Ubiquinone and other terpenoid-quinone biosynthesis: 11, 5
- Folate biosynthesis: 10, 7
- Pantothenate and CoA biosynthesis: 10, 10
- Terpenoid backbone biosynthesis: 10, 8
- Pentose and glucuronate interconversions: 8, 16
- Riboflavin metabolism: 8, 5
- Pyruvate metabolism: 8, 21
- Pentose phosphate pathway: 8, 18
- Peptidoglycan biosynthesis: 7, 5
- Glyoxylate and dicarboxylate metabolism: 7, 11
- Glycerophospholipid metabolism: 7, 7
- Vitamin B6 metabolism: 7, 5
- Thiamine metabolism: 7, 7
- Valine, leucine and isoleucine biosynthesis: 7, 7
- Lysine biosynthesis: 7, 4
- Naphthalene degradation: 7, 2
- Fatty acid elongation: 6, 1
- Anthocyanin biosynthesis: 6, 1
- Fructose and mannose metabolism: 6, 7
- Galactose metabolism: 6, 10
- Benzoate degradation: 5, 3
- Streptomycin biosynthesis: 5, 6
- Starch and sucrose metabolism: 5, 6
- beta-Alanine metabolism: 5, 5
- Glutathione metabolism: 4, 7
- Primary bile acid biosynthesis: 4, 4
- Phenylpropanoid biosynthesis: 4, 1
- Glycerolipid metabolism: 4, 8
- Taurine and hypotaurine metabolism: 4, 8
- Atrazine degradation: 4, 3
- Retinol metabolism: 4, 3
- D-Glutamine and D-glutamate metabolism: 4, 3
- Valine, leucine and isoleucine degradation: 4, 2
- Limonene and pinene degradation: 3, 2
- Citrate cycle (TCA cycle): 3, 3
- Methane metabolism: 3, 6
- Ascorbate and aldarate metabolism: 3, 3
- Geraniol degradation: 3, 1
- Steroid biosynthesis: 3, 1
- Carbon fixation in photosynthetic organisms: 3, 9
- Inositol phosphate metabolism: 3, 4
- Polycyclic aromatic hydrocarbon degradation: 3, 2
- Lysine degradation: 3, 2
- Phenylalanine metabolism: 3, 4
- Drug metabolism - cytochrome P450: 3, 1
- Xylene degradation: 3, 2
- Sphingolipid metabolism: 2, 1
- Fatty Acid Degradation: 2, 2
- Sulfur metabolism: 2, 2
- Ether lipid metabolism: 2, 1
- superpathway of chorismate metabolism: 2, 1
- Chloroalkane and chloroalkene degradation: 2, 1
- Butanoate metabolism: 2, 4
- Tryptophan metabolism: 2, 1
- D-Alanine metabolism: 2, 1
- Carotenoid biosynthesis: 2, 1
- Glycosphingolipid biosynthesis - ganglio series: 2, 2
- Zeatin biosynthesis: 2, 1
- long-chain fatty acid activation: 2, 3
- Drug metabolism - other enzymes: 2, 2
- methylglyoxal degradation VI: 1, 1
- S-adenosyl-L-methionine cycle I: 1, 1
- superpathway of purines degradation in plants: 1, 1
- Ethylbenzene degradation: 1, 1
- (aminomethyl)phosphonate degradation: 1, 1
- Phosphonate and phosphinate metabolism: 1, 1
- pyruvate fermentation to opines: 1, 1
- L-proline biosynthesis II (from arginine): 1, 2
- fructan biosynthesis: 1, 1
- glycerol degradation I: 1, 2
- citrate lyase activation: 1, 1
- Clavulanic acid biosynthesis: 1, 1
- acetyl-CoA fermentation to butanoate II: 1, 1
- succinoglycan biosynthesis: 1, 2
- Aminobenzoate degradation: 1, 1
- Indole alkaloid biosynthesis: 1, 1
- DDT degradation: 1, 1
- Nitrogen metabolism: 1, 1
- Flavone and flavonol biosynthesis: 1, 1
- rubber biosynthesis: 1, 1
- sophoraflavanone G biosynthesis: 1, 1
- Polyketide sugar unit biosynthesis: 1, 1
- galactitol degradation: 1, 1
- glycerol degradation V: 1, 5
- superpathway of phospholipid biosynthesis II (plants): 1, 1
- ATP biosynthesis: 1, 8
- Dioxin degradation: 1, 1
- Caprolactam degradation: 1, 1
- Lipopolysaccharide biosynthesis: 1, 1
- aerobic respiration I (cytochrome c): 1, 2
- lactose degradation II: 1, 1
- Cyanoamino acid metabolism: 1, 1
- ophiobolin F biosynthesis: 1, 1
- phenylmercury acetate degradation: 1, 1
- Selenocompound metabolism: 1, 1
- Metabolism of xenobiotics by cytochrome P450: 1, 1
- L-lysine biosynthesis V: 1, 1
- Sesquiterpenoid and triterpenoid biosynthesis: 1, 1
- Tyrosine metabolism: 1, 1
- sedoheptulose bisphosphate bypass: 1, 2
- L-cysteine degradation III: 1, 1
- Monoterpenoid biosynthesis: 1, 1
- 2'-deoxymugineic acid phytosiderophore biosynthesis: 1, 2
- poly(ribitol phosphate) wall teichoic acid biosynthesis I (B. subtilis): 1, 0
- L-leucine degradation I: 1, 0
- superpathway of ergosterol biosynthesis I: 1, 0
- enterobacterial common antigen biosynthesis: 1, 0
- L-isoleucine degradation I: 1, 0
- trehalose biosynthesis I: 1, 0

Biomass reaction GramPositiveBiomass auto biomass: 0.00858713 Dianteisoheptadecanoylphosphatidylethanolamine + 0.267561 L-Alanine + 0.00793966 Spermidine + 0.00858713 Stearoylcardiolipin (B. subtilis) + 0.113498 L-Methionine + 0.00180606 Anteisoheptadecanoyllipoteichoic acid (n=24), linked, unsubstituted + 0.409331 Glycine + 0.00793966 Siroheme + 0.00793966 Tetrahydrofolate + DNA replication + 0.0282247 UTP + 0.00793966 fe3 + 0.0102642 dCTP + 0.0166125 dATP + 41.257 H+ + 0.307716 L-Valine + 0.00793966 Pyridoxal phosphate + RNA transcription + 0.056954 L-Cysteine + 0.148326 L-Asparagine + 0.00793966 FAD + 41.2914 ATP + 0.00793966 2-Demethylmenaquinone 8 + 0.193398 L-Arginine + 0.00793966 Menaquinone 8 + 0.00793966 CoA + 0.00858713 Phosphatidylglycerol dioctadecanoyl + Protein biosynthesis + 0.00180606 Bactoprenyl diphosphate + 0.0819482 L-Histidine + 0.00793966 Riboflavin + 0.00793966 Sulfate + 0.0424026 GTP + 0.00180606 Anteisoheptadecanoyllipoteichoic acid (n=24), linked, D-alanine substituted + 0.00180606 Anteisoheptadecanoyllipoteichoic acid (n=24), linked, glucose substituted + 0.00793966 NADP + 0.00793966 Putrescine + 0.00793966 Fe2+ + 0.0544956 L-Tryptophan + 0.161028 L-Proline + 0.00793966 Co2+ + 0.00793966 GSH + 0.00180606 Isoheptadecanoyllipoteichoic acid (n=24), linked, unsubstituted + 0.270429 L-Isoleucine + 0.00180606 Stearoyllipoteichoic acid (n=24), linked, D-alanine substituted + 0.00180606 glycerol teichoic acid (n=45), linked, unsubstituted + 0.00793966 TPP + 0.261005 L-Glutamate + 0.00793966 Ca2+ + 0.34746 L-Leucine + 0.00793966 5-Methyltetrahydrofolate + 0.00858713 Isoheptadecanoylcardiolipin (B. subtilis) + 0.00793966 S-Adenosyl-L-methionine + 0.216753 L-Serine + 0.00180606 Stearoyllipoteichoic acid (n=24), linked, N-acetyl-D-glucosamine + 0.00793966 Zn2+ + 0.323695 L-Lysine + 0.00793966 Mg + 0.00793966 Mn2+ + 0.00793966 10-Formyltetrahydrofolate + 0.11104 L-Tyrosine + 0.00180606 Isoheptadecanoyllipoteichoic acid (n=24), linked, N-acetyl-D-glucosamine + 0.0261242 CTP + 0.00793966 NAD + 0.176189 L-Phenylalanine + 0.00180606 Isoheptadecanoyllipoteichoic acid (n=24), linked, glucose substituted + 0.186842 L-Threonine + 0.00858713 Dianteisoheptadecanoylphosphatidylglycerol + 0.00858713 Diisoheptadecanoylphosphatidylglycerol + 0.00180606 Stearoyllipoteichoic acid (n=24), linked, glucose substituted + 0.00793966 Cu2+ + 0.00793966 Ubiquinone-8 + 0.00793966 K+ + 0.00180606 tcam + 0.00858713 Diisoheptadecanoylphosphatidylethanolamine + 0.00793966 Calomide + 0.00858713 Anteisoheptadecanoylcardiolipin (B. subtilis) + 0.00180606 Peptidoglycan polymer (n subunits) + 0.00180606 Anteisoheptadecanoyllipoteichoic acid (n=24), linked, N-acetyl-D-glucosamine + 0.00793966 Cl- + 0.261005 L-Glutamine + 0.0166125 TTP + 0.00180606 Isoheptadecanoyllipoteichoic acid (n=24), linked, D-alanine substituted + 0.0102642 dGTP + 0.00180606 Stearoyllipoteichoic acid (n=24), linked, unsubstituted + 0.00793966 ACP + 0.00180606 glycerol teichoic acid (n=45), linked, D-ala substituted + 0.148326 L-Aspartate + 0.00793966 Heme + 0.00180606 glycerol teichoic acid (n=45), linked, glucose substituted + 0.00858713 phosphatidylethanolamine dioctadecanoyl => 0.00722423 Peptidoglycan polymer (n-1 subunits) + 45.354 H2O + 0.1849 PPi + 41.257 ADP + Biomass + 0.00793966 Dimethylbenzimidazole + 41.2491 Phosphate + 0.00793966 apo-ACP + 0.00793966 Cobinamide